Nicotinate and nicotinamide metabolism in Bacillus subtilis (strain BSn5)
Subsystem of Path2Models BMID000000140379, a genome-scale metabolic model of Bacillus subtilis (strain BSn5). It holds 24 reactions and 20 genes.
The model assigns no subsystems; reactions are grouped by the KEGG pathway of their KEGG reaction, so a group may be only a fragment of its pathway. Arrows are two-way because the pipeline did not curate directions.

reaction | equation | compartment | EC | gene rule | PMID
MNXR55085_i: L-aspartate:oxygen oxidoreductase | H(+) + hydrogen peroxide + Iminoaspartate <-> dioxygen + L-aspartate(1-) | intracellular | 1.4.3.16 | BSn5_04745 or MetaCyc_GHCY_942_MONOMER | -
MNXR60407_i: L-aspartate:NADP+ oxidoreductase (deaminating) | H(+) + H(+) + Iminoaspartate + NADPH <-> L-aspartate(1-) + NADP(+) | intracellular | 1.4.1.21 | BSn5_04745 | -
MNXR55081_i: L-aspartate:NAD+ oxidoreductase (deaminating) | H(+) + H(+) + NADH(2-) + Iminoaspartate <-> L-aspartate(1-) + NAD(+) | intracellular | 1.4.1.21 | BSn5_04745 | -
MNXR3769_i: deamido-NAD+:ammonia ligase (AMP-forming) | H(+) + diphosphate(3-) + AMP + NAD(+) <-> NH4(+) + ATP + deamido-NAD(2-) | intracellular | 6.3.1.5, 6.3.5.1 | BSn5_13145 or MetaCyc_GHCY_2685_MONOMER | -
MNXR3836_i: ATP:nicotinamide-nucleotide adenylyltransferase | H(+) + nicotinate beta-D-ribonucleotide + ATP <-> diphosphate(3-) + deamido-NAD(2-) | intracellular | 2.7.7.1, 2.7.7.18 | BSn5_03385 or MetaCyc_GHCY_674_MONOMER | -
MNXR33034_i: Deamido-NAD+:L-glutamine amido-ligase (AMP-forming) | H2O + ATP + deamido-NAD(2-) + L-glutamine zwitterion <-> H(+) + diphosphate(3-) + AMP + NAD(+) + L-glutamate | intracellular | 6.3.1.5, 6.3.5.1 | BSn5_13145 or MetaCyc_GHCY_2685_MONOMER | -
MNXR3827_i: ATP:nicotinamide-nucleotide adenylyltransferase | H(+) + ATP + beta-nicotinamide D-ribonucleotide <-> diphosphate(3-) + NAD(+) | intracellular | 2.7.7.1, 2.7.7.18 | BSn5_03385 | -
MNXR3759_i: ATP:NAD+ 2'-phosphotransferase | H(+) + NADP(+) + ADP <-> ATP + NAD(+) | intracellular | 2.7.1.23 | BSn5_05615 or BSn5_17720 or MetaCyc_GHCY_1117_MONOMER or MetaCyc_GHCY_3627_MONOMER | -
MNXR3771_i: NADPH:NAD+ oxidoreductase | NADPH + NAD(+) <-> NADH(2-) + NADP(+) | intracellular | 1.6.1.1, 1.6.1.2 | BSn5_05615 or BSn5_17720 | -
MNXR61159_i: 6-hydroxy-3-succinoylpyridine hydrolase | 2 H(+) + 2 NADH(2-) + dioxygen + 4-(6-hydroxypyridin-3-yl)-4-oxobutanoate <-> 4-oxobutanoate + H2O + 2 NAD(+) + pyridine-2,5-diol | intracellular | 1.14.13.163, 3.7.1.- | - | -
MNXR4551_i: 2,5-dihydroxypyridine:oxygen 5,6-oxidoreductase | H(+) + N-formylmaleamate <-> dioxygen + pyridine-2,5-diol | intracellular | 1.13.11.9 | - | -
MNXR3760_i: NAD nucleosidase, mitochondrial | H2O + NAD(+) <-> H(+) + nicotinamide + ADP-D-ribose | intracellular | 3.2.2.5, 3.2.2.6, 3.5.1.- | - | -
MNXR4360_i: N-Ribosylnicotinamide:orthophosphate ribosyltransferase | H(+) + nicotinamide + alpha-D-ribose 1-phosphate(2-) <-> beta-nicotinamide D-riboside + phosphate | intracellular | 2.4.2.1 | BSn5_01175 or BSn5_02255 | -
MNXR55768_i: Nicotinamide D-ribonucleotide phosphoribohydrolase | H2O + beta-nicotinamide D-ribonucleotide <-> H(+) + nicotinamide + D-ribose 5-phosphate | intracellular | 3.2.2.14 | - | -
MNXR3835_i: Nicotinamide amidohydrolase | H2O + nicotinamide <-> NH4(+) + nicotinate | intracellular | 3.5.1.19 | MetaCyc_GHCY_1378_MONOMER | -
MNXR3856_i: Nicotinate D-ribonucleoside:orthophosphate ribosyltransferase | H(+) + nicotinate + alpha-D-ribose 1-phosphate(2-) <-> beta-D-ribosylnicotinate + phosphate | intracellular | 2.4.2.1 | BSn5_01175 or BSn5_02255 | -
MNXR55749_i: Nicotinate D-ribonucleotide:diphosphate phosphoribosyltransferase | H(+) + nicotinate + 5-phosphoribosyl diphosphate <-> diphosphate(3-) + nicotinate beta-D-ribonucleotide | intracellular | 2.4.2.11 | BSn5_06770 or MetaCyc_GHCY_1377_MONOMER | -
MNXR55770_i: Nicotinate-nucleotide:pyrophosphate phosphoribosyltransferase (carboxylating) | 2 H(+) + 5-phosphoribosyl diphosphate + quinolinate(2-) <-> diphosphate(3-) + CO(2) + nicotinate beta-D-ribonucleotide | intracellular | 2.4.2.19 | BSn5_04740 or MetaCyc_GHCY_941_MONOMER | -
MNXR3828_i: Nicotinamide-D-ribonucleotide amidohydrolase | H2O + beta-nicotinamide D-ribonucleotide <-> NH4(+) + nicotinate beta-D-ribonucleotide | intracellular | 3.5.1.42 | - | -
MNXR3386_i: maleamate amidohydrolase | H2O + maleamate <-> maleate(2-) + NH4(+) | intracellular | 3.5.1.107 | - | -
MNXR3385_i: Maleate cis-trans-isomerase | fumarate(2-) <-> maleate(2-) | intracellular | 5.2.1.1 | - | -
MNXR3745_i: NAD+ phosphohydrolase | H2O + NAD(+) <-> 2 H(+) + AMP + beta-nicotinamide D-ribonucleotide | intracellular | 3.6.1.22, 3.6.1.9, 6.5.1.2 | MetaCyc_GHCY_3226_MONOMER | -
MNXR55871_i: glycerone phosphate:iminosuccinate alkyltransferase (cyclizing) | Iminoaspartate + glycerone phosphate <-> 2 H2O + quinolinate(2-) + phosphate | intracellular | 2.5.1.72 | BSn5_04735 or MetaCyc_GHCY_940_MONOMER | -
MNXR3811_i: N-formylmaleamic acid amidohydrolase | H2O + N-formylmaleamate <-> H(+) + formate + maleamate | intracellular | 3.5.1.106 | - | -

Genes: BSn5_04745, MetaCyc_GHCY_942_MONOMER, BSn5_04735, MetaCyc_GHCY_940_MONOMER, BSn5_04740, MetaCyc_GHCY_941_MONOMER, BSn5_01175, BSn5_02255, BSn5_03385, MetaCyc_GHCY_674_MONOMER, BSn5_13145, MetaCyc_GHCY_2685_MONOMER, BSn5_06770, MetaCyc_GHCY_1377_MONOMER, BSn5_05615, BSn5_17720, MetaCyc_GHCY_1117_MONOMER, MetaCyc_GHCY_3627_MONOMER, MetaCyc_GHCY_3226_MONOMER, MetaCyc_GHCY_1378_MONOMER